# Phosphatidylethanolamine Biosynthesis PE(20:4(5Z,8Z,11Z,14Z)-OH(19S)/18:0) (SMP0127460, PW129079)

Organism: Homo sapiens
Category: Metabolic

## Description
Phosphatidylethanolamines (PE) are a class of phospholipids that incorporate a phosphoric acid headgroup into a diacylglycerol backbone. They are the second most abundant phospholipid in eukaryotic cell membranes, and contrary to phosphatidylcholine, it is concentrated with phosphatidylserine in the cell membrane's inner leaflet. In Homo sapiens, there exist two phosphatidylethanolamine biosynthesis pathways. In the visualization, all enzymes that are dark green in colour are membrane-localized. The first pathway synthesizes phosphatidylethanolamine from ethanolamine via the Kennedy pathway. First, the cytosol-localized enzyme choline/ethanolamine kinase catalyzes the conversion of choline into phosphocholine. Second, choline-phosphate cytidylyltransferase, localized to the endoplasmic reticulum membrane, catalyzes the conversion of phosphocholine to CDP-choline. Last, choline/ethanolaminephosphotransferase catalyzes phosphatidylcholine biosynthesis from CDP-choline. It requires either magnesium or manganese ions as cofactors. Phosphatidylethanolamine is also synthesized from phosphatidylserine at the mitochondrial inner membrane by phosphatidylserine decarboxylase. Phosphatidylserine, itself, is synthesized using a base-exchange reaction with phosphatidylcholine. This reaction is catalyzed by phosphatidylserine synthase which is located in the endoplasmic reticulum membrane.

## Proteins
Choline/ethanolamine kinase (CHKB, Q9Y259); Ethanolamine-phosphate cytidylyltransferase (PCYT2, Q99447); PhosphatidylSerine SYnthase; Choline/EthanolaminePhosphoTransferase

## Genes in the diagram
CHKA, PTDSS1, PISD, CEPT1

## Metabolites
Adenosine diphosphate; Adenosine triphosphate; Carbon dioxide; CDP-ethanolamine; Choline; Cytidine monophosphate; Cytidine triphosphate; Ethanolamine; Hydrogen Ion; L-Serine; O-Phosphoethanolamine; Phosphatidylcholine; Pyrophosphate

## Reactions among these elements
1. Ethanolamine + Adenosine triphosphate => O-Phosphoethanolamine + Adenosine diphosphate + Hydrogen Ion; catalyst: Choline/ethanolamine kinase (CHKA)
2. Cytidine triphosphate + O-Phosphoethanolamine => Pyrophosphate + CDP-ethanolamine; catalyst: Ethanolamine-phosphate cytidylyltransferase (PCYT2)

## References
PMID 22791820, PMID 10893425, PMID 19915674, PMID 1618328, PMID 16554811, PMID 15489334, PMID 9083101, PMID 14702039